One subsystem of SRR22360836_bin.2 (ParkinsonLab/Chicken_microbiome), a genome-scale metabolic model of an organism or community that the file does not name: 9 reactions and 1 gene.

reaction | equation | compartment | EC | gene rule | PMID
(3R)-3-Hydroxyacyl-CoA:NADP+ oxidoreductase | NADP + (R)-3-Hydroxyacyl-CoA <-> H+ + NADPH + 3-Oxoacyl-CoA | cytosol | 1.1.1.36 | k141_52603_640_2 | -
3_Hydroxybutyryl_CoA_reductase | NAD + M_3_Hydroxybutyryl_CoA <-> 2 H+ + NADH + Acetoacetyl-CoA | cytosol | 1.1.1.36 | k141_52603_640_2 | -
(R)-3-Hydroxybutanoyl-CoA:NADP+ oxidoreductase | H+ + NADPH + Acetoacetyl-CoA -> NADP + (R)-3-Hydroxybutanoyl-CoA | cytosol | 1.1.1.36 | k141_52603_640_2 | -
(S)-3-Hydroxybutanoyl-CoA:NADP+ oxidoreductase | 2 H+ + NADPH + Acetoacetyl-CoA -> NADP + 3-Hydroxybutanoyl-CoA | cytosol | 1.1.1.36 | k141_52603_640_2 | -
(3R)-3-Hydroxyacyl-CoA:NADP+ oxidoreductase | H+ + NADPH + 3-Oxodecanoyl-CoA <-> NADP + (R)-Hydroxydecanoyl-CoA | cytosol | 1.1.1.36 | k141_52603_640_2 | -
(R)-Hydroxyacyl-CoA:NADP oxidoreductase | H+ + NADPH + 3-Oxododecanoyl-CoA <-> NADP + (R)-3-Hydroxydodecanoyl-CoA | cytosol | 1.1.1.36 | k141_52603_640_2 | -
(3R)-3-Hydroxyacyl-CoA:NADP+ oxidoreductase | H+ + NADPH + 3-Oxotetradecanoyl-CoA <-> NADP + (R)-3-hydroxytetradecanoyl-coa | cytosol | 1.1.1.36 | k141_52603_640_2 | -
(3R)-3-Hydroxyacyl-CoA:NADP+ oxidoreductase | H+ + NADPH + 3-Oxohexanoyl-CoA <-> NADP + (R)-Hydroxyhexanoyl-CoA | cytosol | 1.1.1.36 | k141_52603_640_2 | -
(3R)-3-Hydroxyacyl-CoA:NADP+ oxidoreductase | H+ + NADPH + 3-Oxooctanoyl-CoA <-> NADP + (R)-Hydroxyoctanoyl-CoA | cytosol | 1.1.1.36 | k141_52603_640_2 | -

Subsystem: (R)- and (S)-3-hydroxybutanoate biosynthesis (engineered)